SRR9220012.asm1 (Gibbons-Lab/2021_microbiome_course_data): Membrane bioenergetics
Organism: an organism or community that the file does not name
5 reactions and 15 genes.
The model file names no subsystems; reactions are grouped by the subsystem or pathway that their identifiers have in BiGG, VMH, KEGG or MetaCyc, so a group may be only a fragment of its pathway.

reaction | equation | compartment | EC | gene rule | PMID
CYTB_B2: Menaquinol oxidase  71 protons | 2 H+ [cytosol] + Menaquinol 7 [cytosol] + 0.5 O2 [cytosol] -> H2O [cytosol] + 2 H+ [extracellular space] + Menaquinone 7 [cytosol] | several | - | (k141_1_73 and k141_1_74) or (k141_35_38 and k141_49_140) or (k141_35_38 and k141_49_140 and k141_79_21 and k141_79_22) | -
CYTB_B3: Menauinol oxidase  72 protons | 4 H+ [cytosol] + Menaquinol 7 [cytosol] + 0.5 O2 [cytosol] -> H2O [cytosol] + 4 H+ [extracellular space] + Menaquinone 7 [cytosol] | several | - | k141_1_73 and k141_1_74 and k141_1_75 | -
FMNRy: FMN reductase  NADPH dependent | FMN C17H19N4O9P + H+ + NADPH -> Flavin mononucleotide reduced C17H21N4O9P + NADP+ | cytosol | - | k141_55_36 | -
HEMEOS_1: Heme O synthase | Farnesyl diphosphate + H2O + Protoheme -> Heme O C49H56FeN4O5 + Diphosphate | cytosol | 2.5.1.- | k141_1_71 | -
NTR3B: Nitrate reductase | 2 H+ [cytosol] + Menaquinol 7 [cytosol] + Nitrate [cytosol] -> H2O [cytosol] + 2 H+ [extracellular space] + Menaquinone 7 [cytosol] + Nitrite [cytosol] | several | - | k141_26_168 or (k141_26_168 and k141_43_57) or (k141_18_30 and k141_23_62 and k141_23_64) or (k141_18_30 and k141_23_62 and k141_23_65) | -